results_no_weight_file (opencobra/cobratoolbox): Membrane Lipid Metabolism
Organism: Escherichia coli str. K-12 substr. MG1655
42 reactions and 15 genes.

1. acyl-CoA dehydrogenase (octadecanoyl-CoA) (ACOAD8f)
   FAD + Stearoyl-CoA (n-C18:0CoA) <=> FADH2 + trans-Octadec-2-enoyl-CoA  (cytosol)
   Genes: fadE [b0221]

2. 3-hydroxyacyl-CoA dehydratase (3-hydroxyoctadecanoyl-CoA) (ECOAH8), EC 4.2.1.134, 4.2.1.17
   (S)-3-Hydroxyoctadecanoyl-CoA <=> H2O + trans-Octadec-2-enoyl-CoA  (cytosol)
   Genes: (fadB [b3846]) or (fadJ [b2341])

3. 3-hydroxyacyl-CoA dehydratase (3-hydroxybutanoyl-CoA) (ECOAH1), EC 4.2.1.150, 4.2.1.17, 4.2.1.55
   (S)-3-Hydroxybutanoyl-CoA <=> Crotonoyl-CoA + H2O  (cytosol)
   Genes: (fadB [b3846]) or (fadJ [b2341])

4. acyl-CoA dehydrogenase (butanoyl-CoA) (ACOAD1f), EC 1.3.3.6, 1.3.8.1, 1.3.8.7
   Butanoyl-CoA + FAD <=> Crotonoyl-CoA + FADH2  (cytosol)
   Genes: fadE [b0221]

5. 3-hydroxyacyl-CoA dehydratase (3-hydroxyhexanoyl-CoA) (ECOAH2), EC 4.2.1.17, 4.2.1.74
   (S)-3-Hydroxyhexanoyl-CoA <=> H2O + trans-Hex-2-enoyl-CoA  (cytosol)
   Genes: (fadB [b3846]) or (fadJ [b2341])

6. acyl-CoA dehydrogenase (hexanoyl-CoA) (ACOAD2f), EC 1.3.99.3
   FAD + Hexanoyl-CoA (n-C6:0CoA) <=> FADH2 + trans-Hex-2-enoyl-CoA  (cytosol)
   Genes: fadE [b0221]

7. 3-hydroxyacyl-CoA dehydratase (3-hydroxyoctanoyl-CoA) (ECOAH3), EC 4.2.1.17, 4.2.1.74
   (S)-3-Hydroxyoctanoyl-CoA <=> H2O + trans-Oct-2-enoyl-CoA  (cytosol)
   Genes: (fadJ [b2341]) or (fadB [b3846])

8. acyl-CoA dehydrogenase (octanoyl-CoA) (ACOAD3f), EC 1.3.3.6, 1.3.8.7, 1.3.8.8
   FAD + Octanoyl-CoA (n-C8:0CoA) <=> FADH2 + trans-Oct-2-enoyl-CoA  (cytosol)
   Genes: fadE [b0221]

9. 3-hydroxyacyl-CoA dehydratase (3-hydroxydecanoyl-CoA) (ECOAH4), EC 4.2.1.17, 4.2.1.74
   (S)-3-Hydroxydecanoyl-CoA <=> trans-Dec-2-enoyl-CoA + H2O  (cytosol)
   Genes: (fadB [b3846]) or (fadJ [b2341])

10. acyl-CoA dehydrogenase (decanoyl-CoA) (ACOAD4f), EC 1.3.99.3
   Decanoyl-CoA (n-C10:0CoA) + FAD <=> trans-Dec-2-enoyl-CoA + FADH2  (cytosol)
   Genes: fadE [b0221]

11. 3-hydroxyacyl-CoA dehydratase (3-hydroxydodecanoyl-CoA) (ECOAH5), EC 4.2.1.17, 4.2.1.74
   (S)-3-Hydroxydodecanoyl-CoA <=> trans-Dodec-2-enoyl-CoA + H2O  (cytosol)
   Genes: (fadB [b3846]) or (fadJ [b2341])

12. acyl-CoA dehydrogenase (dodecanoyl-CoA) (ACOAD5f), EC 1.3.3.6, 1.3.8.7, 1.3.8.8
   Dodecanoyl-CoA (n-C12:0CoA) + FAD <=> trans-Dodec-2-enoyl-CoA + FADH2  (cytosol)
   Genes: fadE [b0221]

13. 3-hydroxyacyl-CoA dehydratase (3-hydroxytetradecanoyl-CoA) (ECOAH6), EC 4.2.1.17, 4.2.1.74
   (S)-3-Hydroxytetradecanoyl-CoA <=> H2O + trans-Tetradec-2-enoyl-CoA  (cytosol)
   Genes: (fadB [b3846]) or (fadJ [b2341])

14. acyl-CoA dehydrogenase (tetradecanoyl-CoA) (ACOAD6f), EC 1.3.3.6, 1.3.8.7, 1.3.8.8
   FAD + Tetradecanoyl-CoA (n-C14:0CoA) <=> FADH2 + trans-Tetradec-2-enoyl-CoA  (cytosol)
   Genes: fadE [b0221]

15. 3-hydroxyacyl-CoA dehydratase (3-hydroxyhexadecanoyl-CoA) (ECOAH7), EC 4.2.1.17, 4.2.1.74
   (S)-3-Hydroxyhexadecanoyl-CoA <=> H2O + trans-Hexadec-2-enoyl-CoA  (cytosol)
   Genes: (fadB [b3846]) or (fadJ [b2341])

16. acyl-CoA dehydrogenase (hexadecanoyl-CoA) (ACOAD7f), EC 1.3.3.6, 1.3.8.7, 1.3.8.8
   FAD + Palmitoyl-CoA (n-C16:0CoA) <=> FADH2 + trans-Hexadec-2-enoyl-CoA  (cytosol)
   Genes: fadE [b0221]

17. 3-hydroxyacyl-CoA dehydrogenase (acetoacetyl-CoA) (HACD1i), EC 1.1.1.35
   (S)-3-Hydroxybutanoyl-CoA + NAD+ => Acetoacetyl-CoA + H+ + NADH  (cytosol)
   Genes: (fadB [b3846]) or (fadJ [b2341])

18. acetyl-CoA C-acetyltransferase (ACACT1r), EC 2.3.1.9
   2 Acetyl-CoA <=> Acetoacetyl-CoA + CoA  (cytosol)
   Genes: atoB [b2224]

19. 3-ketoacyl-CoA thiolase (KAT1), EC 2.3.1.9
   Acetoacetyl-CoA + CoA => 2 Acetyl-CoA  (cytosol)
   Genes: (fadI [b2342]) or (fadA [b3845])

20. acetyl-CoA carboxylase (ACCOAC), EC 6.4.1.2
   Acetyl-CoA + ATP + Bicarbonate => ADP + H+ + Malonyl-CoA + Phosphate  (cytosol)
   Genes: accA [b0185] and accB [b3255] and accC [b3256] and accD [b2316]

21. Malonyl-CoA-ACP transacylase (MCOATA), EC 2.3.1.-, 2.3.1.0, 2.3.1.39
   acyl carrier protein + Malonyl-CoA <=> CoA + Malonyl-[acyl-carrier protein]  (cytosol)
   Genes: (acpP [b1094]) and (fabD [b1092])

22. beta-ketoacyl-ACP synthase (KAS14), EC 2.3.1.-, 2.3.1.179, 2.3.1.180
   Acetyl-ACP + H+ + Malonyl-[acyl-carrier protein] => acyl carrier protein + Acetoacetyl-ACP + CO2  (cytosol)
   Genes: (fabB [b2323]) or (fabF [b1095])

23. Acetyl-CoA ACP transacylase (ACOATA), EC 2.3.1.-, 2.3.1.179, 2.3.1.180
   acyl carrier protein + Acetyl-CoA <=> Acetyl-ACP + CoA  (cytosol)
   Genes: (fabH [b1091]) and (acpP [b1094])

24. beta-ketoacyl-ACP synthase (2) (KAS15), EC 2.3.1.180
   Acetyl-CoA + H+ + Malonyl-[acyl-carrier protein] => Acetoacetyl-ACP + CO2 + CoA  (cytosol)
   Genes: fabH [b1091]

25. Malonyl-ACP decarboxylase (MACPD), EC 2.3.1, 4.1.1.87
   H+ + Malonyl-[acyl-carrier protein] => Acetyl-ACP + CO2  (cytosol)
   Genes: fabB [b2323]

26. 3-hydroxyacyl-CoA dehydrogenase (3-oxohexanoyl-CoA) (HACD2i), EC 1.1.1.211, 1.1.1.35
   (S)-3-Hydroxyhexanoyl-CoA + NAD+ => 3-Oxohexanoyl-CoA + H+ + NADH  (cytosol)
   Genes: (fadB [b3846]) or (fadJ [b2341])

27. 3-ketoacyl-CoA thiolase (KAT2)
   3-Oxohexanoyl-CoA + CoA => Acetyl-CoA + Butanoyl-CoA  (cytosol)
   Genes: (fadA [b3845]) or (fadI [b2342])

28. 3-hydroxyacyl-CoA dehydrogenase (3-oxooctanoyl-CoA) (HACD3i), EC 1.1.1.211, 1.1.1.35
   (S)-3-Hydroxyoctanoyl-CoA + NAD+ => 3-Oxooctanoyl-CoA + H+ + NADH  (cytosol)
   Genes: (fadJ [b2341]) or (fadB [b3846])

29. 3-ketoacyl-CoA thiolase (KAT3)
   3-Oxooctanoyl-CoA + CoA => Acetyl-CoA + Hexanoyl-CoA (n-C6:0CoA)  (cytosol)
   Genes: (fadI [b2342]) or (fadA [b3845])

30. 3-hydroxyacyl-CoA dehydrogenase (3-oxodecanoyl-CoA) (HACD4i), EC 1.1.1.211, 1.1.1.35
   (S)-3-Hydroxydecanoyl-CoA + NAD+ => 3-Oxodecanoyl-CoA + H+ + NADH  (cytosol)
   Genes: (fadB [b3846]) or (fadJ [b2341])

31. 3-ketoacyl-CoA thiolase (KAT4)
   3-Oxodecanoyl-CoA + CoA => Acetyl-CoA + Octanoyl-CoA (n-C8:0CoA)  (cytosol)
   Genes: (fadI [b2342]) or (fadA [b3845])

32. 3-hydroxyacyl-CoA dehydrogenase (3-oxododecanoyl-CoA) (HACD5i), EC 1.1.1.211, 1.1.1.35
   (S)-3-Hydroxydodecanoyl-CoA + NAD+ => 3-Oxododecanoyl-CoA + H+ + NADH  (cytosol)
   Genes: (fadB [b3846]) or (fadJ [b2341])

33. 3-ketoacyl-CoA thiolase (KAT5)
   3-Oxododecanoyl-CoA + CoA => Acetyl-CoA + Decanoyl-CoA (n-C10:0CoA)  (cytosol)
   Genes: (fadI [b2342]) or (fadA [b3845])

34. 3-hydroxyacyl-CoA dehydrogenase (3-oxotetradecanoyl-CoA) (HACD6i), EC 1.1.1.211, 1.1.1.35
   (S)-3-Hydroxytetradecanoyl-CoA + NAD+ => 3-Oxotetradecanoyl-CoA + H+ + NADH  (cytosol)
   Genes: (fadB [b3846]) or (fadJ [b2341])

35. 3-ketoacyl-CoA thiolase (KAT6)
   3-Oxotetradecanoyl-CoA + CoA => Acetyl-CoA + Dodecanoyl-CoA (n-C12:0CoA)  (cytosol)
   Genes: (fadA [b3845]) or (fadI [b2342])

36. 3-hydroxyacyl-CoA dehydrogenase (3-oxohexadecanoyl-CoA) (HACD7i), EC 1.1.1.211, 1.1.1.35
   (S)-3-Hydroxyhexadecanoyl-CoA + NAD+ => 3-Oxohexadecanoyl-CoA + H+ + NADH  (cytosol)
   Genes: (fadB [b3846]) or (fadJ [b2341])

37. 3-ketoacyl-CoA thiolase (KAT7)
   3-Oxohexadecanoyl-CoA + CoA => Acetyl-CoA + Tetradecanoyl-CoA (n-C14:0CoA)  (cytosol)
   Genes: (fadA [b3845]) or (fadI [b2342])

38. 3-hydroxyacyl-CoA dehydrogenase (3-oxooctadecanoyl-CoA) (HACD8i), EC 1.1.1.35
   (S)-3-Hydroxyoctadecanoyl-CoA + NAD+ => 3-Oxooctadecanoyl-CoA + H+ + NADH  (cytosol)
   Genes: (fadB [b3846]) or (fadJ [b2341])

39. 3-ketoacyl-CoA thiolase (KAT8)
   3-Oxooctadecanoyl-CoA + CoA => Acetyl-CoA + Palmitoyl-CoA (n-C16:0CoA)  (cytosol)
   Genes: (fadA [b3845]) or (fadI [b2342])

40. hexadecenoyl-coa cis-trans isomerization (HDCOAI)
   Hexadecenoyl-CoA (n-C16:1CoA) => trans-Hexadec-2-enoyl-CoA  (cytosol)
   Genes: fadB [b3846]

41. Octadecenoyl-coa cis-trans isomerization (ODECOAI)
   Octadecenoyl-CoA (n-C18:1CoA) => trans-Octadec-2-enoyl-CoA  (cytosol)
   Genes: fadB [b3846]

42. tetradecenoyl-coa cis-trans isomerization (TDECOAI)
   Tetradecenoyl-CoA (n-C14:1CoA) => trans-Tetradec-2-enoyl-CoA  (cytosol)
   Genes: fadB [b3846]

Genes: atoB, accA, accB, accC, accD, fadE, fabH, acpP, fadB, fadJ, fabB, fabF, fadI, fadA, fabD